Monobactam biosynthesis - Halomicrobium sp. ZPS1
KEGG pathway hazp00261
Organism: Halomicrobium sp. ZPS1 (Prokaryotes > Archaea > Methanobacteriota > Halomicrobium)
Genes are placed on KEGG's reference pathway by orthology. The organism may not use every step.
Only part of this genome's gene assignments is listed here.
Class: Metabolism > Biosynthesis of other secondary metabolites

## Reactions
- L-Aspartate => 4-Phospho-L-aspartate. ATP + L-Aspartate <=> ADP + 4-Phospho-L-aspartate (R00480, EC 2.7.2.4). Catalysed by aspartate kinase: GBQ70_06965.
- (2S,4S)-4-Hydroxy-2,3,4,5-tetrahydrodipicolinate => 2,3,4,5-Tetrahydrodipicolinate. 2,3,4,5-Tetrahydrodipicolinate + NAD+ + H2O <=> (2S,4S)-4-Hydroxy-2,3,4,5-tetrahydrodipicolinate + NADH + H+ (R04198, EC 1.17.1.8). Catalysed by 4-hydroxy-tetrahydrodipicolinate reductase: dapB (GBQ70_03080).
- (2S,4S)-4-Hydroxy-2,3,4,5-tetrahydrodipicolinate => 2,3,4,5-Tetrahydrodipicolinate. 2,3,4,5-Tetrahydrodipicolinate + NADP+ + H2O <=> (2S,4S)-4-Hydroxy-2,3,4,5-tetrahydrodipicolinate + NADPH + H+ (R04199, EC 1.17.1.8). Catalysed by 4-hydroxy-tetrahydrodipicolinate reductase: dapB.

## Other genes on the map
- asd (GBQ70_00080): aspartate-semialdehyde dehydrogenase [K00133; EC 1.2.1.11]
